A KEGG organism pathway
Organism: Alteromonas australica DE170 (Prokaryotes > Bacteria > other Gammaproteobacteria > Alteromonas)
Derived from the reference map by orthology, which does not show that the pathway is active here.

## Reaction sequence 1 (genes listed for only part of it)
Step 1: Tetrahydrofolate <=> 5,10-Methylenetetrahydrofolate. 5,10-Methylenetetrahydrofolate + Glycine + H2O <=> Tetrahydrofolate + L-Serine (R00945, EC 2.1.2.1). Catalysed by glycine hydroxymethyltransferase: glyA (EP12_13195).
Step 2: 5,10-Methylenetetrahydrofolate <=> 5,10-Methenyltetrahydrofolate. 5,10-Methylenetetrahydrofolate + NADP+ <=> 5,10-Methenyltetrahydrofolate + NADPH (R01220, EC 1.5.1.5). Catalysed by methylenetetrahydrofolate dehydrogenase (NADP+) / methenyltetrahydrofolate cyclohydrolase: EP12_13495.
Step 3: 5,10-Methenyltetrahydrofolate <=> 10-Formyltetrahydrofolate. 5,10-Methenyltetrahydrofolate + H2O <=> 10-Formyltetrahydrofolate + H+ (R01655, EC 3.5.4.9). Catalysed by methylenetetrahydrofolate dehydrogenase (NADP+) / methenyltetrahydrofolate cyclohydrolase: EP12_13495.
Step 4: 10-Formyltetrahydrofolate <=> Tetrahydrofolate. Reaction R00943. No gene is listed for this step.

## Further reactions
- Tetrahydrofolate <=> 5,10-Methylenetetrahydrofolate. [Protein]-S8-aminomethyldihydrolipoyllysine + Tetrahydrofolate <=> Dihydrolipoylprotein + 5,10-Methylenetetrahydrofolate + Ammonia (R04125, EC 2.1.2.10). Catalysed by glycine cleavage system T protein (aminomethyltransferase): gcvT (EP12_14760).
- Dihydrofolate <=> Tetrahydrofolate. Tetrahydrofolate + NAD+ <=> Dihydrofolate + NADH + H+ (R00936, EC 1.5.1.3). Catalysed by dihydrofolate reductase: EP12_03030.
- Dihydrofolate <=> Tetrahydrofolate. Tetrahydrofolate + NADP+ <=> Dihydrofolate + NADPH + H+ (R00939, EC 1.5.1.3). Catalysed by dihydrofolate reductase: EP12_03030.
- 5,10-Methylenetetrahydrofolate => 5-Methyltetrahydrofolate. 5-Methyltetrahydrofolate + NAD+ <=> 5,10-Methylenetetrahydrofolate + NADH + H+ (R07168, EC 1.5.1.54). Catalysed by methylenetetrahydrofolate reductase (NADH): metF (EP12_17750).
- 5,10-Methenyltetrahydrofolate => Folinic acid. Folinic acid <=> 5,10-Methenyltetrahydrofolate + H2O (R02300, EC 2.1.2.10). Catalysed by glycine cleavage system T protein (aminomethyltransferase): gcvT.
- Folinic acid => 5,10-Methenyltetrahydrofolate. ATP + Folinic acid + H+ <=> ADP + Orthophosphate + 5,10-Methenyltetrahydrofolate (R02301, EC 6.3.3.2). Catalysed by 5-formyltetrahydrofolate cyclo-ligase: EP12_14810.
- 5,10-Methenyltetrahydrofolate => Tetrahydrofolate. 5'-Phosphoribosylglycinamide + 5,10-Methenyltetrahydrofolate + H2O <=> 5'-Phosphoribosyl-N-formylglycinamide + Tetrahydrofolate (R04326, EC 2.1.2.2). Catalysed by phosphoribosylglycinamide formyltransferase 1: EP12_05250.
- 10-Formyltetrahydrofolate => Tetrahydrofolate. 10-Formyltetrahydrofolate + H2O <=> Formate + Tetrahydrofolate (R00944, EC 3.5.1.10). Catalysed by formyltetrahydrofolate deformylase: EP12_02140.
- 10-Formyltetrahydrofolate => Tetrahydrofolate. L-Methionyl-tRNA + 10-Formyltetrahydrofolate <=> Tetrahydrofolate + N-Formylmethionyl-tRNA (R03940, EC 2.1.2.9). Catalysed by methionyl-tRNA formyltransferase: fmt (EP12_00095).
- 10-Formyltetrahydrofolate <=> Tetrahydrofolate. 10-Formyltetrahydrofolate + 5'-Phosphoribosylglycinamide <=> Tetrahydrofolate + 5'-Phosphoribosyl-N-formylglycinamide (R04325, EC 2.1.2.2). Catalysed by phosphoribosylglycinamide formyltransferase 1: EP12_05250.
- 10-Formyltetrahydrofolate <=> Tetrahydrofolate. 10-Formyltetrahydrofolate + 1-(5'-Phosphoribosyl)-5-amino-4-imidazolecarboxamide <=> Tetrahydrofolate + 1-(5'-Phosphoribosyl)-5-formamido-4-imidazolecarboxamide (R04560, EC 2.1.2.3). Catalysed by phosphoribosylaminoimidazolecarboxamide formyltransferase / IMP cyclohydrolase: purH (EP12_19285).
- Folate => Tetrahydrofolate. Tetrahydrofolate + 2 NAD+ <=> Folate + 2 NADH + 2 H+ (R00937, EC 1.5.1.3). Catalysed by dihydrofolate reductase: EP12_03030.
- Folate => Tetrahydrofolate. Tetrahydrofolate + 2 NADP+ <=> Folate + 2 NADPH + 2 H+ (R00940, EC 1.5.1.3). Catalysed by dihydrofolate reductase: EP12_03030.
- Folate <=> Dihydrofolate. Dihydrofolate + NAD+ <=> Folate + NADH + H+ (R02235, EC 1.5.1.3). Catalysed by dihydrofolate reductase: EP12_03030.
- Folate <=> Dihydrofolate. Dihydrofolate + NADP+ <=> Folate + NADPH + H+ (R02236, EC 1.5.1.3). Catalysed by dihydrofolate reductase: EP12_03030.

This pathway is One carbon pool by folate - Alteromonas australica DE170.
KEGG pathway aaus00670
Class: Metabolism > Metabolism of cofactors and vitamins

## Modules complete in this genome
- Tetrahydrofolate biosynthesis, GTP => THF (M00126)
- Glycine cleavage system (M00621)
